Arnold2014_WT_Cntl_Loopless_tpt2 (HAHerrmann/FluxSamplingCol0Fum2): nucleotide metabolism
Organism: Arabidopsis thaliana
20 reactions and 21 genes.

1. adenylate kinase, EC 2.7.4.3
   ATP + Adenosine 5-phosphate → 2 ADP  (cytosol)
   Genes: ADK [AT2G37250] or AT5G50370 or ADK1 [AT5G63400] Closed in the default model.

2. adenylate kinase, EC 2.7.4.3
   Adenosine 5-phosphate + ATP → 2 ADP  (chloroplast)
   Genes: AT5G35170 or ADK [AT2G37250] or AMK2 [AT5G47840] Closed in the default model.

3. Nucleoside-diphosphate kinase, EC 2.7.4.6
   Guanosine diphosphate + ATP → H+, proton + ADP + Guanosine triphosphate  (chloroplast)
   Genes: 6*(NDPK1 [AT4G09320] or NDPK2 [AT5G63310])
   Evidence: PMID 18823588 Closed in the default model.

4. guanylate kinase, EC 2.7.4.8
   ATP + H+, proton + Guanosine 5-phosphate → Guanosine diphosphate + ADP  (cytosol)
   Genes: GK-1 [AT2G41880] or AGK2 [AT3G57550] Closed in the default model.

5. Ribonucleoside-diphosphate reductase, EC 1.17.4.1
   Reduced thioredoxin + Guanosine diphosphate → H2O, water + 2-Deoxyguanosine 5-diphosphate + Oxidized thioredoxin  (cytosol)
   Genes: 2*(RNR1 [AT2G21790]) and 2*(RNR2A [AT3G23580] or TSO2 [AT3G27060]) Closed in the default model.

6. Nucleoside-triphosphatase, EC 3.6.1.15
   H2O, water + Cytidine triphosphate → Orthophosphate + Cytidine diphosphate  (cytosol)
   Genes: APY1 [AT3G04080] Closed in the default model.

7. Ribonucleoside-diphosphate reductase, EC 1.17.4.1
   Reduced thioredoxin + Cytidine diphosphate → H2O, water + 2-Deoxycytidine 5-diphosphate + Oxidized thioredoxin  (cytosol)
   Genes: 2*(RNR1 [AT2G21790]) and 2*(RNR2A [AT3G23580] or TSO2 [AT3G27060]) Closed in the default model.

8. Deoxyuridine-triphosphatase, EC 3.6.1.23
   2-Deoxyuridine 5-triphosphate + H2O, water → 2-Deoxyuridine 5-monophosphate + 2 H+, proton + Diphosphate, Pyrophosphate  (cytosol)
   Genes: 3*(DUT1 [AT3G46940]) Closed in the default model.

9. UMP/CMP kinase, EC 2.7.4.14
   Uridine 5-phosphate + ATP + H+, proton → Uridine diphosphate + ADP  (cytosol)
   Genes: PYR6 [AT5G26667] Closed in the default model.

10. Ribonucleoside-diphosphate reductase, EC 1.17.4.1
   Reduced thioredoxin + Uridine diphosphate → H2O, water + Oxidized thioredoxin + 2-Deoxyuridine 5-diphosphate  (cytosol)
   Genes: 2*(RNR1 [AT2G21790]) and 2*(RNR2A [AT3G23580] or TSO2 [AT3G27060]) Closed in the default model.

11. Nucleoside-diphosphate kinase, EC 2.7.4.6
   2-Deoxyuridine 5-diphosphate + ATP → 2-Deoxyuridine 5-triphosphate + ADP  (cytosol)
   Genes: 6*(NDPK1 [AT4G09320] or NDPK2 [AT5G63310])
   Evidence: PMID 18823588 Closed in the default model.

12. Nucleoside-diphosphate kinase, EC 2.7.4.6
   ATP + Uridine diphosphate → ADP + H+, proton + Uridine triphosphate  (cytosol)
   Genes: 6*(NDPK1 [AT4G09320] or NDPK2 [AT5G63310])
   Evidence: PMID 18823588 Closed in the default model.

13. Ribonucleoside-diphosphate reductase, EC 1.17.4.1
   Reduced thioredoxin + ADP + H+, proton → Oxidized thioredoxin + H2O, water + 2-Deoxyadenosine 5-diphosphate  (cytosol)
   Genes: 2*(RNR1 [AT2G21790]) and 2*(RNR2A [AT3G23580] or TSO2 [AT3G27060]) Closed in the default model.

14. Nucleoside-diphosphate kinase, EC 2.7.4.6
   ATP + 2-Deoxyadenosine 5-diphosphate → 2-Deoxyadenosine 5-triphosphate + ADP  (cytosol)
   Genes: 6*(NDPK1 [AT4G09320] or NDPK2 [AT5G63310])
   Evidence: PMID 18823588 Closed in the default model.

15. Thymidine monophosphate kinase, EC 2.7.4.9
   ATP + 2-Deoxythymidine 5-monophosphate + H+, proton → ADP + 2-Deoxythymidine 5-diphosphate  (cytosol)
   Genes: ZEU1 [AT5G59440] Closed in the default model.

16. Nucleoside-diphosphate kinase, EC 2.7.4.6
   ATP + 2-Deoxythymidine 5-diphosphate → 2-Deoxythymidine 5-triphosphate + ADP  (cytosol)
   Genes: 6*(NDPK1 [AT4G09320] or NDPK2 [AT5G63310])
   Evidence: PMID 18823588 Closed in the default model.

17. Thymidylate synthase, EC 2.1.1.45
   2-Deoxyuridine 5-monophosphate + 5,10-Methylenetetrahydrofolate → 2-Deoxythymidine 5-monophosphate + Dihydrofolate  (cytosol)
   Genes: THY-1 [AT2G16370] or AT2G21550 Closed in the default model.

18. Nucleoside-diphosphate kinase, EC 2.7.4.6
   ATP + 2-Deoxycytidine 5-diphosphate → ADP + 2-Deoxycytidine 5-triphosphate  (cytosol)
   Genes: 6*(NDPK1 [AT4G09320] or NDPK2 [AT5G63310])
   Evidence: PMID 18823588 Closed in the default model.

19. Nucleoside-diphosphate kinase, EC 2.7.4.6
   ATP + 2-Deoxyguanosine 5-diphosphate → ADP + 2-Deoxyguanosine 5-triphosphate  (cytosol)
   Genes: 6*(NDPK1 [AT4G09320] or NDPK2 [AT5G63310])
   Evidence: PMID 18823588 Closed in the default model.

20. Nucleoside-diphosphate kinase, EC 2.7.4.6
   ATP + Guanosine diphosphate → ADP + H+, proton + Guanosine triphosphate  (cytosol)
   Genes: 6*(NDPK1 [AT4G09320] or NDPK2 [AT5G63310])
   Evidence: PMID 18823588 Closed in the default model.